Cardiolipin Biosynthesis CL(18:2(9Z,12Z)/18:1(9Z)/18:2(9Z,12Z)/18:2(9Z,12Z)) (SMP0029369, PW030246)

Organism: Homo sapiens
Category: Metabolic

Description:
Cardiolipin (CL) is an important component of the inner mitochondrial membrane where it constitutes about 20% of the total lipid composition. It is essential for the optimal function of numerous enzymes that are involved in mitochondrial energy metabolism. (Wikipedia) Cardiolipin biosynthesis occurs mainly in the mitochondria, but there also exists an alternative synthesis route for CDP-diacylglycerol that takes place in the endoplasmic reticulum. This second route may supplement this pathway. All membrane-localized enzymes are coloured dark green in the image. First, dihydroxyacetone phosphate (or glycerone phosphate) from glycolysis is used by the cytosolic enzyme glycerol-3-phosphate dehydrogenase [NAD(+)] to synthesize sn-glycerol 3-phosphate. Second, the mitochondrial outer membrane enzyme glycerol-3-phosphate acyltransferase esterifies an acyl-group to the sn-1 position of sn-glycerol 3-phosphate to form 1-acyl-sn-glycerol 3-phosphate (lysophosphatidic acid or LPA). Third, the enzyme 1-acyl-sn-glycerol-3-phosphate acyltransferase converts LPA into phosphatidic acid (PA or 1,2-diacyl-sn-glycerol 3-phosphate) by esterifying an acyl-group to the sn-2 position of the glycerol backbone. PA is then transferred to the inner mitochondrial membrane to continue cardiolipin synthesis. Fourth, magnesium-dependent phosphatidate cytidylyltransferase catalyzes the conversion of PA into CDP-diacylglycerol. Fifth, CDP-diacylglycerol--glycerol-3-phosphate 3-phosphatidyltransferase synthesizes phosphatidylglycerophosphate (PGP). Sixth, phosphatidylglycerophosphatase and protein-tyrosine phosphatase dephosphorylates PGP to form phosphatidylglycerol (PG). Last, cardiolipin synthase catalyzes the synthesis of cardiolipin by transferring a phosphatidyl group from a second CDP-diacylglycerol to PG. It requires a divalent metal cation cofactor.

Reactions and transport:
1. NADH + Dihydroxyacetone phosphate + Hydrogen Ion => NAD + Glycerol 3-phosphate; catalyst: Glycerol-3-phosphate dehydrogenase [NAD(+)], cytoplasmic (GPD1)
2. Linoleoyl-CoA + Glycerol 3-phosphate => Coenzyme A + LPA(18:2(9Z,12Z)/0:0); catalyst: Glycerol-3-phosphate acyltransferase 1, mitochondrial (GPAM)
3. Oleoyl-CoA + LPA(18:2(9Z,12Z)/0:0) => Coenzyme A + PA(18:2(9Z,12Z)/18:1(9Z)); catalyst: 1-acyl-sn-glycerol-3-phosphate acyltransferase epsilon (AGPAT5)
4. Cytidine triphosphate + PA(18:2(9Z,12Z)/18:1(9Z)) => CDP-DG(18:2(9Z,12Z)/18:1(9Z)) + Pyrophosphate; catalyst: Phosphatidate cytidylyltransferase 2 (CDS2); EC 2.7.7.41
5. CDP-DG(18:2(9Z,12Z)/18:1(9Z)) + Glycerol 3-phosphate => Cytidine monophosphate + PGP(18:2(9Z,12Z)/18:1(9Z)); catalyst: CDP-diacylglycerol--glycerol-3-phosphate 3-phosphatidyltransferase, mitochondrial (PGS1); EC 2.7.8.5
6. Water + PGP(18:2(9Z,12Z)/18:1(9Z)) => PG(18:2(9Z,12Z)/18:1(9Z)) + Phosphate; catalyst: Phosphatidylglycerophosphatase and protein-tyrosine phosphatase 1 (PTPMT1)
7. PG(18:2(9Z,12Z)/18:1(9Z)) + CDP-DG(18:2(9Z,12Z)/18:2(9Z,12Z)) => Cytidine monophosphate + CL(18:2(9Z,12Z)/18:1(9Z)/18:2(9Z,12Z)/18:2(9Z,12Z)); catalyst: Cardiolipin synthase (CRLS1)

Linked pathways:
Glycolysis via Dihydroxyacetone phosphate

Proteins:
Phosphatidate cytidylyltransferase 2 (CDS2, O95674); Cardiolipin synthase (CRLS1, Q9UJA2); CDP-diacylglycerol--glycerol-3-phosphate 3-phosphatidyltransferase, mitochondrial (PGS1, Q32NB8); Glycerol-3-phosphate acyltransferase 1, mitochondrial (GPAM, Q9HCL2); Glycerol-3-phosphate dehydrogenase [NAD(+)], cytoplasmic (GPD1, P21695); Phosphatidylglycerophosphatase and protein-tyrosine phosphatase 1 (PTPMT1, Q8WUK0); 1-acyl-sn-glycerol-3-phosphate acyltransferase epsilon (AGPAT5, Q9NUQ2)

Metabolites:
CDP-DG(18:2(9Z,12Z)/18:1(9Z)); CDP-DG(18:2(9Z,12Z)/18:2(9Z,12Z)); CL(18:2(9Z,12Z)/18:1(9Z)/18:2(9Z,12Z)/18:2(9Z,12Z)); Coenzyme A; Cytidine monophosphate; Cytidine triphosphate; Dihydroxyacetone phosphate; Glycerol 3-phosphate; Hydrogen Ion; LPA(18:2(9Z,12Z)/0:0); Linoleoyl-CoA; NAD; NADH; Oleoyl-CoA; PA(18:2(9Z,12Z)/18:1(9Z)); PG(18:2(9Z,12Z)/18:1(9Z)); PGP(18:2(9Z,12Z)/18:1(9Z)); Phosphate; Pyrophosphate; Water

References:
PMID 16678169, PMID 21173190, PMID 22409430, PMID 18238778, PMID 16460752, PMID 24549054, PMID 7772607, PMID 14702039, PMID 17974005